Citric Acid Cycle in Achromobacter xylosoxidans
Subsystem of Achromobacter xylosoxidans GCA_900009125.1 (cristalzucsd/Achromobacter_xylosoxidans), a genome-scale metabolic model of Achromobacter xylosoxidans. It holds 11 reactions and 23 genes.
The model file names no subsystems; reactions are grouped by the subsystem or pathway that their identifiers have in BiGG, VMH, KEGG or MetaCyc, so a group may be only a fragment of its pathway.

reaction | equation | compartment | EC | gene rule | PMID
FUM: Fumarase | Fumarate + H2O <=> L-Malate | cytoplasm | 4.2.1.2 | G_CUR71735__46__1 [CUR71735.1] or G_CUR71735__46__1 [CUR71735.1] or G_CUR71735__46__1 [CUR71735.1] | -
MDH: Malate dehydrogenase | NAD+ + L-Malate <=> H+ + Oxaloacetate + NADH | cytoplasm | 1.1.1.37, 1.1.1.299 | G_CUR72141__46__1 [CUR72141.1] or G_CUR71125__46__1 [CUR71125.1] or G_CUR74297__46__1 [CUR74297.1] or G_CUR77691__46__1 [CUR77691.1] | -
CS: Citrate synthase | Acetyl-CoA + H2O + Oxaloacetate => H+ + Citrate + CoA | cytoplasm | 2.3.3.16, 2.3.3.1, 2.3.3.3 | G_CUR71118__46__1 [CUR71118.1] | -
ACONTa: Aconitase (half-reaction A, Citrate hydro-lyase) | Citrate <=> H2O + Cis-Aconitate | cytoplasm | 4.2.1.3 | G_CUR78244__46__1 [CUR78244.1] or G_CUR74233__46__1 [CUR74233.1] or G_CUR73640__46__1 [CUR73640.1] | -
ACONTb: Aconitase (half-reaction B, Isocitrate hydro-lyase) | H2O + Cis-Aconitate <=> Isocitrate | cytoplasm | 4.2.1.3 | G_CUR78244__46__1 [CUR78244.1] or G_CUR74233__46__1 [CUR74233.1] or G_CUR73640__46__1 [CUR73640.1] | -
ICDHyr: Isocitrate dehydrogenase (NADP) | NADP+ + Isocitrate <=> 2-Oxoglutarate + NADPH + CO2 | cytoplasm | 1.1.1.42 | G_CUR76338__46__1 [CUR76338.1] or G_CUR71428__46__1 [CUR71428.1] | -
AKGDH: 2-Oxogluterate dehydrogenase | 2-Oxoglutarate + NAD+ + CoA => NADH + CO2 + Succinyl-CoA | cytoplasm | 1.2.1.52, 2.3.1.61, 1.8.1.4, 1.2.4.2 | G_CUR71107__46__1 [CUR71107.1] or G_CUR71106__46__1 [CUR71106.1] or (G_CUR71105__46__1 [CUR71105.1] and G_CUR75236__46__1 [CUR75236.1] and G_CUR75317__46__1 [CUR75317.1] and G_CUR75763__46__1 [CUR75763.1] and G_CUR73148__46__1 [CUR73148.1]) | -
SUCOAS: Succinyl-CoA synthetase (ADP-forming) | ATP + Succinate + CoA <=> ADP + Phosphate + Succinyl-CoA | cytoplasm | 6.2.1.5 | G_CUR70905__46__1 [CUR70905.1] and G_CUR70904__46__1 [CUR70904.1] | -
MOX: Malate oxidase | O2 + L-Malate => Hydrogen peroxide + Oxaloacetate | cytoplasm | 1.1.5.4 | G_CUR76218__46__1 [CUR76218.1] | -
MDH2: Malate dehydrogenase (ubiquinone 8 as acceptor) | L-Malate + Ubiquinone-8 => Ubiquinol-8 + Oxaloacetate | cytoplasm | - | G_CUR76218__46__1 [CUR76218.1] | -
FRD3: Fumarate reductase | Fumarate + 2-Demethylmenaquinol 8 => 2-Demethylmenaquinone 8 + Succinate | cytoplasm | 1.3.99.1 | G_CUR72071__46__1 [CUR72071.1] or G_CUR73115__46__1 [CUR73115.1] or G_CUR73115__46__1 [CUR73115.1] | -

Genes: G_CUR71118__46__1, G_CUR76338__46__1, G_CUR71428__46__1, G_CUR72141__46__1, G_CUR71125__46__1, G_CUR74297__46__1, G_CUR77691__46__1, G_CUR71107__46__1, G_CUR71106__46__1, G_CUR71105__46__1, G_CUR75236__46__1, G_CUR75317__46__1, G_CUR75763__46__1, G_CUR73148__46__1, G_CUR78244__46__1, G_CUR74233__46__1, G_CUR73640__46__1, G_CUR71735__46__1, G_CUR76218__46__1, G_CUR70905__46__1, G_CUR70904__46__1, G_CUR72071__46__1, G_CUR73115__46__1